modelSCE_PHO (edkerk/pcSecYeastSpecies): Reactions with no subsystem (part 64 of 121)
Organism: Saccharomyces cerevisiae S288C
21266 reactions and 874 genes.

13702. r_2202_2_fwd_complex_formation
   YOR317W_folding => r_2202_2_fwd_complex  (cytoplasm)

13703. r_2202_2_rvs_complex_formation
   YOR317W_folding => r_2202_2_rvs_complex  (cytoplasm)

13704. r_2203_1_fwd_complex_formation
   YMR246W_folding => r_2203_1_fwd_complex  (cytoplasm)

13705. r_2203_1_rvs_complex_formation
   YMR246W_folding => r_2203_1_rvs_complex  (cytoplasm)

13706. r_2203_2_fwd_complex_formation
   YOR317W_folding => r_2203_2_fwd_complex  (cytoplasm)

13707. r_2203_2_rvs_complex_formation
   YOR317W_folding => r_2203_2_rvs_complex  (cytoplasm)

13708. r_2204_1_fwd_complex_formation
   YMR246W_folding => r_2204_1_fwd_complex  (cytoplasm)

13709. r_2204_1_rvs_complex_formation
   YMR246W_folding => r_2204_1_rvs_complex  (cytoplasm)

13710. r_2204_2_fwd_complex_formation
   YOR317W_folding => r_2204_2_fwd_complex  (cytoplasm)

13711. r_2204_2_rvs_complex_formation
   YOR317W_folding => r_2204_2_rvs_complex  (cytoplasm)

13712. r_2205_1_fwd_complex_formation
   YMR246W_folding => r_2205_1_fwd_complex  (cytoplasm)

13713. r_2205_1_rvs_complex_formation
   YMR246W_folding => r_2205_1_rvs_complex  (cytoplasm)

13714. r_2205_2_fwd_complex_formation
   YOR317W_folding => r_2205_2_fwd_complex  (cytoplasm)

13715. r_2205_2_rvs_complex_formation
   YOR317W_folding => r_2205_2_rvs_complex  (cytoplasm)

13716. r_2206_fwd_complex_formation
   YER015W_folding => r_2206_fwd_complex  (cytoplasm)

13717. r_2206_rvs_complex_formation
   YER015W_folding => r_2206_rvs_complex  (cytoplasm)

13718. r_2207_fwd_complex_formation
   YER015W_folding => r_2207_fwd_complex  (cytoplasm)

13719. r_2207_rvs_complex_formation
   YER015W_folding => r_2207_rvs_complex  (cytoplasm)

13720. r_2208_fwd_complex_formation
   YER015W_folding => r_2208_fwd_complex  (cytoplasm)

13721. r_2208_rvs_complex_formation
   YER015W_folding => r_2208_rvs_complex  (cytoplasm)

13722. r_2301_complex_formation
   6 YOR180C_folding => r_2301_complex  (cytoplasm)

13723. r_2302_complex_formation
   6 YOR180C_folding => r_2302_complex  (cytoplasm)

13724. r_2305_fwd_complex_formation
   YLR304C_folding => r_2305_fwd_complex  (cytoplasm)

13725. r_2305_rvs_complex_formation
   YLR304C_folding => r_2305_rvs_complex  (cytoplasm)

13726. r_2308_2_complex_formation
   YKR067W_folding => r_2308_2_complex  (cytoplasm)

13727. r_2309_2_complex_formation
   YKR067W_folding => r_2309_2_complex  (cytoplasm)

13728. r_2310_complex_formation
   YKR067W_folding => r_2310_complex  (cytoplasm)

13729. r_2311_complex_formation
   YKR067W_folding => r_2311_complex  (cytoplasm)

13730. r_2312_2_complex_formation
   YKR067W_folding => r_2312_2_complex  (cytoplasm)

13731. r_2313_2_complex_formation
   YKR067W_folding => r_2313_2_complex  (cytoplasm)

13732. r_2314_complex_formation
   YKR067W_folding => r_2314_complex  (cytoplasm)

13733. r_2315_complex_formation
   YKR067W_folding => r_2315_complex  (cytoplasm)

13734. r_2316_complex_formation
   YKR067W_folding => r_2316_complex  (cytoplasm)

13735. r_2317_complex_formation
   YKR067W_folding => r_2317_complex  (cytoplasm)

13736. r_2318_complex_formation
   YKR067W_folding => r_2318_complex  (cytoplasm)

13737. r_2319_complex_formation
   YKR067W_folding => r_2319_complex  (cytoplasm)

13738. r_2320_complex_formation
   YKR067W_folding => r_2320_complex  (cytoplasm)

13739. r_2321_complex_formation
   YKR067W_folding => r_2321_complex  (cytoplasm)

13740. r_2322_complex_formation
   YKR067W_folding => r_2322_complex  (cytoplasm)

13741. r_2323_complex_formation
   YKR067W_folding => r_2323_complex  (cytoplasm)

13742. r_2340_2_complex_formation
   YKR089C_folding => r_2340_2_complex  (cytoplasm)

13743. r_2341_2_complex_formation
   YKR089C_folding => r_2341_2_complex  (cytoplasm)

13744. r_2342_2_complex_formation
   YKR089C_folding => r_2342_2_complex  (cytoplasm)

13745. r_2343_2_complex_formation
   YKR089C_folding => r_2343_2_complex  (cytoplasm)

13746. r_2344_complex_formation
   YMR165C_folding => r_2344_complex  (cytoplasm)

13747. r_2345_complex_formation
   YMR165C_folding => r_2345_complex  (cytoplasm)

13748. r_2346_complex_formation
   YMR165C_folding => r_2346_complex  (cytoplasm)

13749. r_2347_complex_formation
   YMR165C_folding => r_2347_complex  (cytoplasm)

13750. r_2348_complex_formation
   YMR165C_folding => r_2348_complex  (cytoplasm)

13751. r_2349_complex_formation
   YMR165C_folding => r_2349_complex  (cytoplasm)

13752. r_2350_complex_formation
   YMR165C_folding => r_2350_complex  (cytoplasm)

13753. r_2351_complex_formation
   YMR165C_folding => r_2351_complex  (cytoplasm)

13754. r_3112_1_complex_formation
   YNL106C_folding => r_3112_1_complex  (cytoplasm)

13755. r_3112_2_complex_formation
   YOR109W_folding => r_3112_2_complex  (cytoplasm)

13756. r_3113_1_complex_formation
   YNL106C_folding => r_3113_1_complex  (cytoplasm)

13757. r_3113_2_complex_formation
   YOR109W_folding => r_3113_2_complex  (cytoplasm)

13758. r_3114_1_complex_formation
   YNL106C_folding => r_3114_1_complex  (cytoplasm)

13759. r_3114_2_complex_formation
   YOR109W_folding => r_3114_2_complex  (cytoplasm)

13760. r_3115_1_complex_formation
   YNL106C_folding => r_3115_1_complex  (cytoplasm)

13761. r_3115_2_complex_formation
   YOR109W_folding => r_3115_2_complex  (cytoplasm)

13762. r_3116_1_complex_formation
   YNL106C_folding => r_3116_1_complex  (cytoplasm)

13763. r_3116_2_complex_formation
   YOR109W_folding => r_3116_2_complex  (cytoplasm)

13764. r_3117_1_complex_formation
   YNL106C_folding => r_3117_1_complex  (cytoplasm)

13765. r_3117_2_complex_formation
   YOR109W_folding => r_3117_2_complex  (cytoplasm)

13766. r_3118_1_complex_formation
   YNL106C_folding => r_3118_1_complex  (cytoplasm)

13767. r_3118_2_complex_formation
   YOR109W_folding => r_3118_2_complex  (cytoplasm)

13768. r_3119_1_complex_formation
   YNL106C_folding => r_3119_1_complex  (cytoplasm)

13769. r_3119_2_complex_formation
   YOR109W_folding => r_3119_2_complex  (cytoplasm)

13770. r_3120_1_complex_formation
   YJR110W_folding => r_3120_1_complex  (cytoplasm)

13771. r_3120_2_complex_formation
   YNL106C_folding => r_3120_2_complex  (cytoplasm)

13772. r_3120_3_complex_formation
   YOR109W_folding => r_3120_3_complex  (cytoplasm)

13773. r_3121_1_complex_formation
   YJR110W_folding => r_3121_1_complex  (cytoplasm)

13774. r_3121_2_complex_formation
   YNL106C_folding => r_3121_2_complex  (cytoplasm)

13775. r_3121_3_complex_formation
   YOR109W_folding => r_3121_3_complex  (cytoplasm)

13776. r_3122_1_complex_formation
   YJR110W_folding => r_3122_1_complex  (cytoplasm)

13777. r_3122_2_complex_formation
   YNL106C_folding => r_3122_2_complex  (cytoplasm)

13778. r_3122_3_complex_formation
   YOR109W_folding => r_3122_3_complex  (cytoplasm)

13779. r_3123_1_complex_formation
   YJR110W_folding => r_3123_1_complex  (cytoplasm)

13780. r_3123_2_complex_formation
   YNL106C_folding => r_3123_2_complex  (cytoplasm)

13781. r_3123_3_complex_formation
   YOR109W_folding => r_3123_3_complex  (cytoplasm)

13782. r_3124_1_complex_formation
   YJR110W_folding => r_3124_1_complex  (cytoplasm)

13783. r_3124_2_complex_formation
   YNL106C_folding => r_3124_2_complex  (cytoplasm)

13784. r_3124_3_complex_formation
   YOR109W_folding => r_3124_3_complex  (cytoplasm)

13785. r_3125_1_complex_formation
   YJR110W_folding => r_3125_1_complex  (cytoplasm)

13786. r_3125_2_complex_formation
   YNL106C_folding => r_3125_2_complex  (cytoplasm)

13787. r_3125_3_complex_formation
   YOR109W_folding => r_3125_3_complex  (cytoplasm)

13788. r_3126_1_complex_formation
   YJR110W_folding => r_3126_1_complex  (cytoplasm)

13789. r_3126_2_complex_formation
   YNL106C_folding => r_3126_2_complex  (cytoplasm)

13790. r_3126_3_complex_formation
   YOR109W_folding => r_3126_3_complex  (cytoplasm)

13791. r_3127_1_complex_formation
   YJR110W_folding => r_3127_1_complex  (cytoplasm)

13792. r_3127_2_complex_formation
   YNL106C_folding => r_3127_2_complex  (cytoplasm)

13793. r_3127_3_complex_formation
   YOR109W_folding => r_3127_3_complex  (cytoplasm)

13794. r_3144_1_complex_formation
   YNL106C_folding => r_3144_1_complex  (cytoplasm)

13795. r_3144_2_complex_formation
   YOR109W_folding => r_3144_2_complex  (cytoplasm)

13796. r_3145_1_complex_formation
   YNL106C_folding => r_3145_1_complex  (cytoplasm)

13797. r_3145_2_complex_formation
   YOR109W_folding => r_3145_2_complex  (cytoplasm)

13798. r_3146_1_complex_formation
   YNL106C_folding => r_3146_1_complex  (cytoplasm)

13799. r_3146_2_complex_formation
   YOR109W_folding => r_3146_2_complex  (cytoplasm)

13800. r_3147_1_complex_formation
   YNL106C_folding => r_3147_1_complex  (cytoplasm)

13801. r_3147_2_complex_formation
   YOR109W_folding => r_3147_2_complex  (cytoplasm)

13802. r_3148_1_complex_formation
   YNL106C_folding => r_3148_1_complex  (cytoplasm)

13803. r_3148_2_complex_formation
   YOR109W_folding => r_3148_2_complex  (cytoplasm)

13804. r_3149_1_complex_formation
   YNL106C_folding => r_3149_1_complex  (cytoplasm)

13805. r_3149_2_complex_formation
   YOR109W_folding => r_3149_2_complex  (cytoplasm)

13806. r_3150_1_complex_formation
   YNL106C_folding => r_3150_1_complex  (cytoplasm)

13807. r_3150_2_complex_formation
   YOR109W_folding => r_3150_2_complex  (cytoplasm)

13808. r_3151_1_complex_formation
   YNL106C_folding => r_3151_1_complex  (cytoplasm)

13809. r_3151_2_complex_formation
   YOR109W_folding => r_3151_2_complex  (cytoplasm)

13810. r_3152_1_complex_formation
   YNL106C_folding => r_3152_1_complex  (cytoplasm)

13811. r_3152_2_complex_formation
   YOR109W_folding => r_3152_2_complex  (cytoplasm)

13812. r_3153_1_complex_formation
   YNL106C_folding => r_3153_1_complex  (cytoplasm)

13813. r_3153_2_complex_formation
   YOR109W_folding => r_3153_2_complex  (cytoplasm)

13814. r_3154_1_complex_formation
   YNL106C_folding => r_3154_1_complex  (cytoplasm)

13815. r_3154_2_complex_formation
   YOR109W_folding => r_3154_2_complex  (cytoplasm)

13816. r_3155_1_complex_formation
   YNL106C_folding => r_3155_1_complex  (cytoplasm)

13817. r_3155_2_complex_formation
   YOR109W_folding => r_3155_2_complex  (cytoplasm)

13818. r_3156_1_complex_formation
   YNL106C_folding => r_3156_1_complex  (cytoplasm)

13819. r_3156_2_complex_formation
   YOR109W_folding => r_3156_2_complex  (cytoplasm)

13820. r_3157_1_complex_formation
   YNL106C_folding => r_3157_1_complex  (cytoplasm)

13821. r_3157_2_complex_formation
   YOR109W_folding => r_3157_2_complex  (cytoplasm)

13822. r_3158_1_complex_formation
   YNL106C_folding => r_3158_1_complex  (cytoplasm)

13823. r_3158_2_complex_formation
   YOR109W_folding => r_3158_2_complex  (cytoplasm)

13824. r_3159_1_complex_formation
   YNL106C_folding => r_3159_1_complex  (cytoplasm)

13825. r_3159_2_complex_formation
   YOR109W_folding => r_3159_2_complex  (cytoplasm)

13826. r_3176_1_complex_formation
   YNL106C_folding => r_3176_1_complex  (cytoplasm)

13827. r_3176_2_complex_formation
   YOR109W_folding => r_3176_2_complex  (cytoplasm)

13828. r_3177_1_complex_formation
   YNL106C_folding => r_3177_1_complex  (cytoplasm)

13829. r_3177_2_complex_formation
   YOR109W_folding => r_3177_2_complex  (cytoplasm)

13830. r_3178_1_complex_formation
   YNL106C_folding => r_3178_1_complex  (cytoplasm)

13831. r_3178_2_complex_formation
   YOR109W_folding => r_3178_2_complex  (cytoplasm)

13832. r_3179_1_complex_formation
   YNL106C_folding => r_3179_1_complex  (cytoplasm)

13833. r_3179_2_complex_formation
   YOR109W_folding => r_3179_2_complex  (cytoplasm)

13834. r_3180_1_complex_formation
   YNL106C_folding => r_3180_1_complex  (cytoplasm)

13835. r_3180_2_complex_formation
   YOR109W_folding => r_3180_2_complex  (cytoplasm)

13836. r_3181_1_complex_formation
   YNL106C_folding => r_3181_1_complex  (cytoplasm)

13837. r_3181_2_complex_formation
   YOR109W_folding => r_3181_2_complex  (cytoplasm)

13838. r_3182_1_complex_formation
   YNL106C_folding => r_3182_1_complex  (cytoplasm)

13839. r_3182_2_complex_formation
   YOR109W_folding => r_3182_2_complex  (cytoplasm)

13840. r_3183_1_complex_formation
   YNL106C_folding => r_3183_1_complex  (cytoplasm)

13841. r_3183_2_complex_formation
   YOR109W_folding => r_3183_2_complex  (cytoplasm)

13842. r_3184_1_complex_formation
   YNL106C_folding => r_3184_1_complex  (cytoplasm)

13843. r_3184_2_complex_formation
   YOR109W_folding => r_3184_2_complex  (cytoplasm)

13844. r_3185_1_complex_formation
   YNL106C_folding => r_3185_1_complex  (cytoplasm)

13845. r_3185_2_complex_formation
   YOR109W_folding => r_3185_2_complex  (cytoplasm)

13846. r_3186_1_complex_formation
   YNL106C_folding => r_3186_1_complex  (cytoplasm)

13847. r_3186_2_complex_formation
   YOR109W_folding => r_3186_2_complex  (cytoplasm)

13848. r_3187_1_complex_formation
   YNL106C_folding => r_3187_1_complex  (cytoplasm)

13849. r_3187_2_complex_formation
   YOR109W_folding => r_3187_2_complex  (cytoplasm)

13850. r_3188_1_complex_formation
   YNL106C_folding => r_3188_1_complex  (cytoplasm)

13851. r_3188_2_complex_formation
   YOR109W_folding => r_3188_2_complex  (cytoplasm)

13852. r_3189_1_complex_formation
   YNL106C_folding => r_3189_1_complex  (cytoplasm)

13853. r_3189_2_complex_formation
   YOR109W_folding => r_3189_2_complex  (cytoplasm)

13854. r_3190_1_complex_formation
   YNL106C_folding => r_3190_1_complex  (cytoplasm)

13855. r_3190_2_complex_formation
   YOR109W_folding => r_3190_2_complex  (cytoplasm)

13856. r_3191_1_complex_formation
   YNL106C_folding => r_3191_1_complex  (cytoplasm)

13857. r_3191_2_complex_formation
   YOR109W_folding => r_3191_2_complex  (cytoplasm)

13858. r_3192_1_complex_formation
   YIL002C_folding => r_3192_1_complex  (cytoplasm)

13859. r_3192_2_complex_formation
   YNL106C_folding => r_3192_2_complex  (cytoplasm)

13860. r_3192_3_complex_formation
   YOR109W_folding => r_3192_3_complex  (cytoplasm)

13861. r_3193_1_complex_formation
   YIL002C_folding => r_3193_1_complex  (cytoplasm)

13862. r_3193_2_complex_formation
   YNL106C_folding => r_3193_2_complex  (cytoplasm)

13863. r_3193_3_complex_formation
   YOR109W_folding => r_3193_3_complex  (cytoplasm)

13864. r_3194_1_complex_formation
   YIL002C_folding => r_3194_1_complex  (cytoplasm)

13865. r_3194_2_complex_formation
   YNL106C_folding => r_3194_2_complex  (cytoplasm)

13866. r_3194_3_complex_formation
   YOR109W_folding => r_3194_3_complex  (cytoplasm)

13867. r_3195_1_complex_formation
   YIL002C_folding => r_3195_1_complex  (cytoplasm)

13868. r_3195_2_complex_formation
   YNL106C_folding => r_3195_2_complex  (cytoplasm)

13869. r_3195_3_complex_formation
   YOR109W_folding => r_3195_3_complex  (cytoplasm)

13870. r_3196_1_complex_formation
   YIL002C_folding => r_3196_1_complex  (cytoplasm)

13871. r_3196_2_complex_formation
   YNL106C_folding => r_3196_2_complex  (cytoplasm)

13872. r_3196_3_complex_formation
   YOR109W_folding => r_3196_3_complex  (cytoplasm)

13873. r_3197_1_complex_formation
   YIL002C_folding => r_3197_1_complex  (cytoplasm)

13874. r_3197_2_complex_formation
   YNL106C_folding => r_3197_2_complex  (cytoplasm)

13875. r_3197_3_complex_formation
   YOR109W_folding => r_3197_3_complex  (cytoplasm)

13876. r_3198_1_complex_formation
   YIL002C_folding => r_3198_1_complex  (cytoplasm)

13877. r_3198_2_complex_formation
   YNL106C_folding => r_3198_2_complex  (cytoplasm)

13878. r_3198_3_complex_formation
   YOR109W_folding => r_3198_3_complex  (cytoplasm)

13879. r_3199_1_complex_formation
   YIL002C_folding => r_3199_1_complex  (cytoplasm)

13880. r_3199_2_complex_formation
   YNL106C_folding => r_3199_2_complex  (cytoplasm)

13881. r_3199_3_complex_formation
   YOR109W_folding => r_3199_3_complex  (cytoplasm)

13882. r_3200_1_complex_formation
   YIL002C_folding => r_3200_1_complex  (cytoplasm)

13883. r_3200_2_complex_formation
   YNL106C_folding => r_3200_2_complex  (cytoplasm)

13884. r_3200_3_complex_formation
   YOR109W_folding => r_3200_3_complex  (cytoplasm)

13885. r_3201_1_complex_formation
   YIL002C_folding => r_3201_1_complex  (cytoplasm)

13886. r_3201_2_complex_formation
   YNL106C_folding => r_3201_2_complex  (cytoplasm)

13887. r_3201_3_complex_formation
   YOR109W_folding => r_3201_3_complex  (cytoplasm)

13888. r_3202_1_complex_formation
   YIL002C_folding => r_3202_1_complex  (cytoplasm)

13889. r_3202_2_complex_formation
   YNL106C_folding => r_3202_2_complex  (cytoplasm)

13890. r_3202_3_complex_formation
   YOR109W_folding => r_3202_3_complex  (cytoplasm)

13891. r_3203_1_complex_formation
   YIL002C_folding => r_3203_1_complex  (cytoplasm)

13892. r_3203_2_complex_formation
   YNL106C_folding => r_3203_2_complex  (cytoplasm)

13893. r_3203_3_complex_formation
   YOR109W_folding => r_3203_3_complex  (cytoplasm)

13894. r_3204_1_complex_formation
   YIL002C_folding => r_3204_1_complex  (cytoplasm)

13895. r_3204_2_complex_formation
   YNL106C_folding => r_3204_2_complex  (cytoplasm)

13896. r_3204_3_complex_formation
   YOR109W_folding => r_3204_3_complex  (cytoplasm)

13897. r_3205_1_complex_formation
   YIL002C_folding => r_3205_1_complex  (cytoplasm)

13898. r_3205_2_complex_formation
   YNL106C_folding => r_3205_2_complex  (cytoplasm)

13899. r_3205_3_complex_formation
   YOR109W_folding => r_3205_3_complex  (cytoplasm)

13900. r_3206_1_complex_formation
   YIL002C_folding => r_3206_1_complex  (cytoplasm)

13901. r_3206_2_complex_formation
   YNL106C_folding => r_3206_2_complex  (cytoplasm)

13902. r_3206_3_complex_formation
   YOR109W_folding => r_3206_3_complex  (cytoplasm)

13903. r_3207_1_complex_formation
   YIL002C_folding => r_3207_1_complex  (cytoplasm)

13904. r_3207_2_complex_formation
   YNL106C_folding => r_3207_2_complex  (cytoplasm)

13905. r_3207_3_complex_formation
   YOR109W_folding => r_3207_3_complex  (cytoplasm)

13906. r_3252_1_complex_formation
   YKL140W_folding => r_3252_1_complex  (cytoplasm)

13907. r_3253_1_complex_formation
   YKL140W_folding => r_3253_1_complex  (cytoplasm)

13908. r_3264_2_complex_formation
   YKR089C_folding => r_3264_2_complex  (cytoplasm)

13909. r_3265_2_complex_formation
   YKR089C_folding => r_3265_2_complex  (cytoplasm)

13910. r_3266_2_complex_formation
   YKR089C_folding => r_3266_2_complex  (cytoplasm)

13911. r_3267_2_complex_formation
   YKR089C_folding => r_3267_2_complex  (cytoplasm)

13912. r_3268_2_complex_formation
   YKR089C_folding => r_3268_2_complex  (cytoplasm)

13913. r_3269_2_complex_formation
   YKR089C_folding => r_3269_2_complex  (cytoplasm)

13914. r_3270_2_complex_formation
   YKR089C_folding => r_3270_2_complex  (cytoplasm)

13915. r_3271_2_complex_formation
   YKR089C_folding => r_3271_2_complex  (cytoplasm)

13916. r_3272_2_complex_formation
   YKR089C_folding => r_3272_2_complex  (cytoplasm)

13917. r_3273_2_complex_formation
   YKR089C_folding => r_3273_2_complex  (cytoplasm)

13918. r_3274_2_complex_formation
   YKR089C_folding => r_3274_2_complex  (cytoplasm)

13919. r_3275_2_complex_formation
   YKR089C_folding => r_3275_2_complex  (cytoplasm)

13920. r_3276_2_complex_formation
   YKR089C_folding => r_3276_2_complex  (cytoplasm)

13921. r_3277_2_complex_formation
   YKR089C_folding => r_3277_2_complex  (cytoplasm)

13922. r_3278_2_complex_formation
   YKR089C_folding => r_3278_2_complex  (cytoplasm)

13923. r_3279_2_complex_formation
   YKR089C_folding => r_3279_2_complex  (cytoplasm)

13924. r_3280_2_complex_formation
   YKR089C_folding => r_3280_2_complex  (cytoplasm)

13925. r_3281_2_complex_formation
   YKR089C_folding => r_3281_2_complex  (cytoplasm)

13926. r_3282_2_complex_formation
   YKR089C_folding => r_3282_2_complex  (cytoplasm)

13927. r_3283_2_complex_formation
   YKR089C_folding => r_3283_2_complex  (cytoplasm)

13928. r_3284_2_complex_formation
   YKR089C_folding => r_3284_2_complex  (cytoplasm)

13929. r_3285_2_complex_formation
   YKR089C_folding => r_3285_2_complex  (cytoplasm)

13930. r_3286_2_complex_formation
   YKR089C_folding => r_3286_2_complex  (cytoplasm)

13931. r_3287_2_complex_formation
   YKR089C_folding => r_3287_2_complex  (cytoplasm)

13932. r_3288_2_complex_formation
   YKR089C_folding => r_3288_2_complex  (cytoplasm)

13933. r_3289_2_complex_formation
   YKR089C_folding => r_3289_2_complex  (cytoplasm)

13934. r_3290_2_complex_formation
   YKR089C_folding => r_3290_2_complex  (cytoplasm)

13935. r_3291_2_complex_formation
   YKR089C_folding => r_3291_2_complex  (cytoplasm)

13936. r_3292_2_complex_formation
   YKR089C_folding => r_3292_2_complex  (cytoplasm)

13937. r_3293_2_complex_formation
   YKR089C_folding => r_3293_2_complex  (cytoplasm)

13938. r_3294_2_complex_formation
   YKR089C_folding => r_3294_2_complex  (cytoplasm)

13939. r_3295_2_complex_formation
   YKR089C_folding => r_3295_2_complex  (cytoplasm)

13940. r_3316_complex_formation
   YKR089C_folding => r_3316_complex  (cytoplasm)

13941. r_3317_complex_formation
   YKR089C_folding => r_3317_complex  (cytoplasm)

13942. r_3318_complex_formation
   YKR089C_folding => r_3318_complex  (cytoplasm)

13943. r_3319_complex_formation
   YKR089C_folding => r_3319_complex  (cytoplasm)

13944. r_3320_complex_formation
   YKR089C_folding => r_3320_complex  (cytoplasm)

13945. r_3321_complex_formation
   YKR089C_folding => r_3321_complex  (cytoplasm)

13946. r_3322_complex_formation
   YKR089C_folding => r_3322_complex  (cytoplasm)

13947. r_3323_complex_formation
   YKR089C_folding => r_3323_complex  (cytoplasm)

13948. r_3324_complex_formation
   YKR089C_folding => r_3324_complex  (cytoplasm)

13949. r_3325_complex_formation
   YKR089C_folding => r_3325_complex  (cytoplasm)

13950. r_3326_complex_formation
   YKR089C_folding => r_3326_complex  (cytoplasm)

13951. r_3327_complex_formation
   YKR089C_folding => r_3327_complex  (cytoplasm)

13952. r_3328_complex_formation
   YKR089C_folding => r_3328_complex  (cytoplasm)

13953. r_3329_complex_formation
   YKR089C_folding => r_3329_complex  (cytoplasm)

13954. r_3330_complex_formation
   YKR089C_folding => r_3330_complex  (cytoplasm)

13955. r_3331_complex_formation
   YKR089C_folding => r_3331_complex  (cytoplasm)

13956. r_3348_complex_formation
   YDR072C_folding => r_3348_complex  (cytoplasm)

13957. r_3349_complex_formation
   YDR072C_folding => r_3349_complex  (cytoplasm)

13958. r_3350_complex_formation
   YDR072C_folding => r_3350_complex  (cytoplasm)

13959. r_3351_complex_formation
   YDR072C_folding => r_3351_complex  (cytoplasm)

13960. r_3352_complex_formation
   YDR072C_folding => r_3352_complex  (cytoplasm)

13961. r_3353_complex_formation
   YDR072C_folding => r_3353_complex  (cytoplasm)

13962. r_3354_complex_formation
   YDR072C_folding => r_3354_complex  (cytoplasm)

13963. r_3355_complex_formation
   YDR072C_folding => r_3355_complex  (cytoplasm)

13964. r_3356_complex_formation
   YDR072C_folding => r_3356_complex  (cytoplasm)

13965. r_3357_complex_formation
   YDR072C_folding => r_3357_complex  (cytoplasm)

13966. r_3358_complex_formation
   YDR072C_folding => r_3358_complex  (cytoplasm)

13967. r_3359_complex_formation
   YDR072C_folding => r_3359_complex  (cytoplasm)

13968. r_3360_complex_formation
   YDR072C_folding => r_3360_complex  (cytoplasm)

13969. r_3361_complex_formation
   YDR072C_folding => r_3361_complex  (cytoplasm)

13970. r_3362_complex_formation
   YDR072C_folding => r_3362_complex  (cytoplasm)

13971. r_3363_complex_formation
   YDR072C_folding => r_3363_complex  (cytoplasm)

13972. r_3364_complex_formation
   YDR072C_folding => r_3364_complex  (cytoplasm)

13973. r_3365_complex_formation
   YDR072C_folding => r_3365_complex  (cytoplasm)

13974. r_3366_complex_formation
   YDR072C_folding => r_3366_complex  (cytoplasm)

13975. r_3367_complex_formation
   YDR072C_folding => r_3367_complex  (cytoplasm)

13976. r_3368_complex_formation
   YDR072C_folding => r_3368_complex  (cytoplasm)

13977. r_3369_complex_formation
   YDR072C_folding => r_3369_complex  (cytoplasm)

13978. r_3370_complex_formation
   YDR072C_folding => r_3370_complex  (cytoplasm)

13979. r_3371_complex_formation
   YDR072C_folding => r_3371_complex  (cytoplasm)

13980. r_3372_complex_formation
   YDR072C_folding => r_3372_complex  (cytoplasm)

13981. r_3373_complex_formation
   YDR072C_folding => r_3373_complex  (cytoplasm)

13982. r_3374_complex_formation
   YDR072C_folding => r_3374_complex  (cytoplasm)

13983. r_3375_complex_formation
   YDR072C_folding => r_3375_complex  (cytoplasm)

13984. r_3376_complex_formation
   YDR072C_folding => r_3376_complex  (cytoplasm)

13985. r_3377_complex_formation
   YDR072C_folding => r_3377_complex  (cytoplasm)

13986. r_3378_complex_formation
   YDR072C_folding => r_3378_complex  (cytoplasm)

13987. r_3379_complex_formation
   YDR072C_folding => r_3379_complex  (cytoplasm)

13988. r_3380_complex_formation
   YDR072C_folding => r_3380_complex  (cytoplasm)

13989. r_3381_complex_formation
   YDR072C_folding => r_3381_complex  (cytoplasm)

13990. r_3382_complex_formation
   YDR072C_folding => r_3382_complex  (cytoplasm)

13991. r_3383_complex_formation
   YDR072C_folding => r_3383_complex  (cytoplasm)

13992. r_3384_complex_formation
   YDR072C_folding => r_3384_complex  (cytoplasm)

13993. r_3385_complex_formation
   YDR072C_folding => r_3385_complex  (cytoplasm)

13994. r_3386_complex_formation
   YDR072C_folding => r_3386_complex  (cytoplasm)

13995. r_3387_complex_formation
   YDR072C_folding => r_3387_complex  (cytoplasm)

13996. r_3388_complex_formation
   YDR072C_folding => r_3388_complex  (cytoplasm)

13997. r_3389_complex_formation
   YDR072C_folding => r_3389_complex  (cytoplasm)

13998. r_3390_complex_formation
   YDR072C_folding => r_3390_complex  (cytoplasm)

13999. r_3391_complex_formation
   YDR072C_folding => r_3391_complex  (cytoplasm)

14000. r_3392_complex_formation
   YDR072C_folding => r_3392_complex  (cytoplasm)

14001. r_3393_complex_formation
   YDR072C_folding => r_3393_complex  (cytoplasm)

14002. r_3394_complex_formation
   YDR072C_folding => r_3394_complex  (cytoplasm)

14003. r_3395_complex_formation
   YDR072C_folding => r_3395_complex  (cytoplasm)

14004. r_3396_complex_formation
   YDR072C_folding => r_3396_complex  (cytoplasm)

14005. r_3397_complex_formation
   YDR072C_folding => r_3397_complex  (cytoplasm)

14006. r_3398_complex_formation
   YDR072C_folding => r_3398_complex  (cytoplasm)

14007. r_3399_complex_formation
   YDR072C_folding => r_3399_complex  (cytoplasm)

14008. r_3400_complex_formation
   YDR072C_folding => r_3400_complex  (cytoplasm)

14009. r_3401_complex_formation
   YDR072C_folding => r_3401_complex  (cytoplasm)

14010. r_3402_complex_formation
   YDR072C_folding => r_3402_complex  (cytoplasm)

14011. r_3403_complex_formation
   YDR072C_folding => r_3403_complex  (cytoplasm)

14012. r_3404_complex_formation
   YDR072C_folding => r_3404_complex  (cytoplasm)

14013. r_3405_complex_formation
   YDR072C_folding => r_3405_complex  (cytoplasm)

14014. r_3406_complex_formation
   YDR072C_folding => r_3406_complex  (cytoplasm)

14015. r_3407_complex_formation
   YDR072C_folding => r_3407_complex  (cytoplasm)

14016. r_3408_complex_formation
   YDR072C_folding => r_3408_complex  (cytoplasm)

14017. r_3409_complex_formation
   YDR072C_folding => r_3409_complex  (cytoplasm)

14018. r_3410_complex_formation
   YDR072C_folding => r_3410_complex  (cytoplasm)

14019. r_3411_complex_formation
   YDR072C_folding => r_3411_complex  (cytoplasm)

14020. r_3412_complex_formation
   YDR072C_folding => r_3412_complex  (cytoplasm)

14021. r_3413_complex_formation
   YDR072C_folding => r_3413_complex  (cytoplasm)

14022. r_3414_complex_formation
   YDR072C_folding => r_3414_complex  (cytoplasm)

14023. r_3415_complex_formation
   YDR072C_folding => r_3415_complex  (cytoplasm)

14024. r_3416_complex_formation
   YDR072C_folding => r_3416_complex  (cytoplasm)

14025. r_3417_complex_formation
   YDR072C_folding => r_3417_complex  (cytoplasm)

14026. r_3418_complex_formation
   YDR072C_folding => r_3418_complex  (cytoplasm)

14027. r_3419_complex_formation
   YDR072C_folding => r_3419_complex  (cytoplasm)

14028. r_3420_complex_formation
   YDR072C_folding => r_3420_complex  (cytoplasm)

14029. r_3421_complex_formation
   YDR072C_folding => r_3421_complex  (cytoplasm)

14030. r_3422_complex_formation
   YDR072C_folding => r_3422_complex  (cytoplasm)

14031. r_3423_complex_formation
   YDR072C_folding => r_3423_complex  (cytoplasm)

14032. r_3424_complex_formation
   YDR072C_folding => r_3424_complex  (cytoplasm)

14033. r_3425_complex_formation
   YDR072C_folding => r_3425_complex  (cytoplasm)

14034. r_3426_complex_formation
   YDR072C_folding => r_3426_complex  (cytoplasm)

14035. r_3427_complex_formation
   YDR072C_folding => r_3427_complex  (cytoplasm)

14036. r_4042_complex_formation
   YIL020C_folding => r_4042_complex  (cytoplasm)

14037. r_4045_complex_formation
   YDR400W_folding => r_4045_complex  (cytoplasm)

14038. r_4164_fwd_complex_formation
   YBR222C_folding => r_4164_fwd_complex  (cytoplasm)

14039. r_4164_rvs_complex_formation
   YBR222C_folding => r_4164_rvs_complex  (cytoplasm)

14040. r_4171_complex_formation
   2 YBR281C_folding + 2 YNL191W_folding => r_4171_complex  (cytoplasm)

14041. r_4175_1_fwd_complex_formation
   YCR107W_folding => r_4175_1_fwd_complex  (cytoplasm)

14042. r_4175_1_rvs_complex_formation
   YCR107W_folding => r_4175_1_rvs_complex  (cytoplasm)

14043. r_4175_2_fwd_complex_formation
   YDL243C_folding => r_4175_2_fwd_complex  (cytoplasm)

14044. r_4175_2_rvs_complex_formation
   YDL243C_folding => r_4175_2_rvs_complex  (cytoplasm)

14045. r_4175_3_fwd_complex_formation
   YJR155W_folding => r_4175_3_fwd_complex  (cytoplasm)

14046. r_4175_3_rvs_complex_formation
   YJR155W_folding => r_4175_3_rvs_complex  (cytoplasm)

14047. r_4175_4_fwd_complex_formation
   YNL331C_folding => r_4175_4_fwd_complex  (cytoplasm)

14048. r_4175_4_rvs_complex_formation
   YNL331C_folding => r_4175_4_rvs_complex  (cytoplasm)

14049. r_4175_5_fwd_complex_formation
   YOL165C_folding => r_4175_5_fwd_complex  (cytoplasm)

14050. r_4175_5_rvs_complex_formation
   YOL165C_folding => r_4175_5_rvs_complex  (cytoplasm)

14051. r_4175_6_fwd_complex_formation
   YPL088W_folding => r_4175_6_fwd_complex  (cytoplasm)

14052. r_4175_6_rvs_complex_formation
   YPL088W_folding => r_4175_6_rvs_complex  (cytoplasm)

14053. r_4176_1_fwd_complex_formation
   YCR107W_folding => r_4176_1_fwd_complex  (cytoplasm)

14054. r_4176_1_rvs_complex_formation
   YCR107W_folding => r_4176_1_rvs_complex  (cytoplasm)

14055. r_4176_2_fwd_complex_formation
   YDL243C_folding => r_4176_2_fwd_complex  (cytoplasm)

14056. r_4176_2_rvs_complex_formation
   YDL243C_folding => r_4176_2_rvs_complex  (cytoplasm)

14057. r_4176_3_fwd_complex_formation
   YJR155W_folding => r_4176_3_fwd_complex  (cytoplasm)

14058. r_4176_3_rvs_complex_formation
   YJR155W_folding => r_4176_3_rvs_complex  (cytoplasm)

14059. r_4176_4_fwd_complex_formation
   YNL331C_folding => r_4176_4_fwd_complex  (cytoplasm)

14060. r_4176_4_rvs_complex_formation
   YNL331C_folding => r_4176_4_rvs_complex  (cytoplasm)

14061. r_4176_5_fwd_complex_formation
   YOL165C_folding => r_4176_5_fwd_complex  (cytoplasm)

14062. r_4176_5_rvs_complex_formation
   YOL165C_folding => r_4176_5_rvs_complex  (cytoplasm)

14063. r_4176_6_fwd_complex_formation
   YPL088W_folding => r_4176_6_fwd_complex  (cytoplasm)

14064. r_4176_6_rvs_complex_formation
   YPL088W_folding => r_4176_6_rvs_complex  (cytoplasm)

14065. r_4177_1_fwd_complex_formation
   YCR107W_folding => r_4177_1_fwd_complex  (cytoplasm)

14066. r_4177_1_rvs_complex_formation
   YCR107W_folding => r_4177_1_rvs_complex  (cytoplasm)

14067. r_4177_2_fwd_complex_formation
   YDL243C_folding => r_4177_2_fwd_complex  (cytoplasm)

14068. r_4177_2_rvs_complex_formation
   YDL243C_folding => r_4177_2_rvs_complex  (cytoplasm)

14069. r_4177_3_fwd_complex_formation
   YJR155W_folding => r_4177_3_fwd_complex  (cytoplasm)

14070. r_4177_3_rvs_complex_formation
   YJR155W_folding => r_4177_3_rvs_complex  (cytoplasm)

14071. r_4177_4_fwd_complex_formation
   YNL331C_folding => r_4177_4_fwd_complex  (cytoplasm)

14072. r_4177_4_rvs_complex_formation
   YNL331C_folding => r_4177_4_rvs_complex  (cytoplasm)

14073. r_4177_5_fwd_complex_formation
   YOL165C_folding => r_4177_5_fwd_complex  (cytoplasm)

14074. r_4177_5_rvs_complex_formation
   YOL165C_folding => r_4177_5_rvs_complex  (cytoplasm)

14075. r_4177_6_fwd_complex_formation
   YPL088W_folding => r_4177_6_fwd_complex  (cytoplasm)

14076. r_4177_6_rvs_complex_formation
   YPL088W_folding => r_4177_6_rvs_complex  (cytoplasm)

14077. r_4178_1_fwd_complex_formation
   YCR107W_folding => r_4178_1_fwd_complex  (cytoplasm)

14078. r_4178_1_rvs_complex_formation
   YCR107W_folding => r_4178_1_rvs_complex  (cytoplasm)

14079. r_4178_2_fwd_complex_formation
   YDL243C_folding => r_4178_2_fwd_complex  (cytoplasm)

14080. r_4178_2_rvs_complex_formation
   YDL243C_folding => r_4178_2_rvs_complex  (cytoplasm)

14081. r_4178_3_fwd_complex_formation
   YJR155W_folding => r_4178_3_fwd_complex  (cytoplasm)

14082. r_4178_3_rvs_complex_formation
   YJR155W_folding => r_4178_3_rvs_complex  (cytoplasm)

14083. r_4178_4_fwd_complex_formation
   YNL331C_folding => r_4178_4_fwd_complex  (cytoplasm)

14084. r_4178_4_rvs_complex_formation
   YNL331C_folding => r_4178_4_rvs_complex  (cytoplasm)

14085. r_4178_5_fwd_complex_formation
   YOL165C_folding => r_4178_5_fwd_complex  (cytoplasm)

14086. r_4178_5_rvs_complex_formation
   YOL165C_folding => r_4178_5_rvs_complex  (cytoplasm)

14087. r_4178_6_fwd_complex_formation
   YPL088W_folding => r_4178_6_fwd_complex  (cytoplasm)

14088. r_4178_6_rvs_complex_formation
   YPL088W_folding => r_4178_6_rvs_complex  (cytoplasm)

14089. r_4179_1_fwd_complex_formation
   YCR107W_folding => r_4179_1_fwd_complex  (cytoplasm)

14090. r_4179_1_rvs_complex_formation
   YCR107W_folding => r_4179_1_rvs_complex  (cytoplasm)

14091. r_4179_2_fwd_complex_formation
   YDL243C_folding => r_4179_2_fwd_complex  (cytoplasm)

14092. r_4179_2_rvs_complex_formation
   YDL243C_folding => r_4179_2_rvs_complex  (cytoplasm)

14093. r_4179_3_fwd_complex_formation
   YJR155W_folding => r_4179_3_fwd_complex  (cytoplasm)

14094. r_4179_3_rvs_complex_formation
   YJR155W_folding => r_4179_3_rvs_complex  (cytoplasm)

14095. r_4179_4_fwd_complex_formation
   YNL331C_folding => r_4179_4_fwd_complex  (cytoplasm)

14096. r_4179_4_rvs_complex_formation
   YNL331C_folding => r_4179_4_rvs_complex  (cytoplasm)

14097. r_4179_5_fwd_complex_formation
   YOL165C_folding => r_4179_5_fwd_complex  (cytoplasm)

14098. r_4179_5_rvs_complex_formation
   YOL165C_folding => r_4179_5_rvs_complex  (cytoplasm)

14099. r_4179_6_fwd_complex_formation
   YPL088W_folding => r_4179_6_fwd_complex  (cytoplasm)

14100. r_4179_6_rvs_complex_formation
   YPL088W_folding => r_4179_6_rvs_complex  (cytoplasm)

14101. r_4180_1_fwd_complex_formation
   YCR107W_folding => r_4180_1_fwd_complex  (cytoplasm)

14102. r_4180_1_rvs_complex_formation
   YCR107W_folding => r_4180_1_rvs_complex  (cytoplasm)

14103. r_4180_2_fwd_complex_formation
   YDL243C_folding => r_4180_2_fwd_complex  (cytoplasm)

14104. r_4180_2_rvs_complex_formation
   YDL243C_folding => r_4180_2_rvs_complex  (cytoplasm)

14105. r_4180_3_fwd_complex_formation
   YJR155W_folding => r_4180_3_fwd_complex  (cytoplasm)

14106. r_4180_3_rvs_complex_formation
   YJR155W_folding => r_4180_3_rvs_complex  (cytoplasm)

14107. r_4180_4_fwd_complex_formation
   YNL331C_folding => r_4180_4_fwd_complex  (cytoplasm)

14108. r_4180_4_rvs_complex_formation
   YNL331C_folding => r_4180_4_rvs_complex  (cytoplasm)

14109. r_4180_5_fwd_complex_formation
   YOL165C_folding => r_4180_5_fwd_complex  (cytoplasm)

14110. r_4180_5_rvs_complex_formation
   YOL165C_folding => r_4180_5_rvs_complex  (cytoplasm)

14111. r_4180_6_fwd_complex_formation
   YPL088W_folding => r_4180_6_fwd_complex  (cytoplasm)

14112. r_4180_6_rvs_complex_formation
   YPL088W_folding => r_4180_6_rvs_complex  (cytoplasm)

14113. r_4183_1_fwd_complex_formation
   YEL070W_folding => r_4183_1_fwd_complex  (cytoplasm)

14114. r_4183_1_rvs_complex_formation
   YEL070W_folding => r_4183_1_rvs_complex  (cytoplasm)

14115. r_4183_2_fwd_complex_formation
   YNR073C_folding => r_4183_2_fwd_complex  (cytoplasm)

14116. r_4183_2_rvs_complex_formation
   YNR073C_folding => r_4183_2_rvs_complex  (cytoplasm)

14117. r_4184_fwd_complex_formation
   3 YER010C_folding => r_4184_fwd_complex  (cytoplasm)

14118. r_4184_rvs_complex_formation
   3 YER010C_folding => r_4184_rvs_complex  (cytoplasm)

14119. r_4185_complex_formation
   3 YER010C_folding => r_4185_complex  (cytoplasm)

14120. r_4191_2_fwd_complex_formation
   YHR044C_folding => r_4191_2_fwd_complex  (cytoplasm)

14121. r_4191_2_rvs_complex_formation
   YHR044C_folding => r_4191_2_rvs_complex  (cytoplasm)

14122. r_4192_fwd_complex_formation
   YHR109W_folding => r_4192_fwd_complex  (cytoplasm)

14123. r_4192_rvs_complex_formation
   YHR109W_folding => r_4192_rvs_complex  (cytoplasm)

14124. r_4198_fwd_complex_formation
   YIR036C_folding => r_4198_fwd_complex  (cytoplasm)

14125. r_4198_rvs_complex_formation
   YIR036C_folding => r_4198_rvs_complex  (cytoplasm)

14126. r_4200_1_fwd_complex_formation
   YMR251W_folding => r_4200_1_fwd_complex  (cytoplasm)

14127. r_4200_1_rvs_complex_formation
   YMR251W_folding => r_4200_1_rvs_complex  (cytoplasm)

14128. r_4200_2_fwd_complex_formation
   2 YKR076W_folding => r_4200_2_fwd_complex  (cytoplasm)

14129. r_4200_2_rvs_complex_formation
   2 YKR076W_folding => r_4200_2_rvs_complex  (cytoplasm)

14130. r_4202_fwd_complex_formation
   2 YKL069W_folding => r_4202_fwd_complex  (cytoplasm)

14131. r_4202_rvs_complex_formation
   2 YKL069W_folding => r_4202_rvs_complex  (cytoplasm)

14132. r_4205_complex_formation
   YKL215C_folding => r_4205_complex  (cytoplasm)

14133. r_4206_fwd_complex_formation
   YKL218C_folding => r_4206_fwd_complex  (cytoplasm)

14134. r_4206_rvs_complex_formation
   YKL218C_folding => r_4206_rvs_complex  (cytoplasm)

14135. r_4208_fwd_complex_formation
   2 YKR076W_folding => r_4208_fwd_complex  (cytoplasm)

14136. r_4208_rvs_complex_formation
   2 YKR076W_folding => r_4208_rvs_complex  (cytoplasm)

14137. r_4210_1_fwd_complex_formation
   YFL061W_folding => r_4210_1_fwd_complex  (cytoplasm)